KBase model GCF_000697965.2: Reactions with no subsystem (part 1 of 2)
Organism: Ensifer adhaerens
211 reactions and 242 genes.

1. FACOAL160(ISO), EC 6.2.1.3
   ATP + CoA + fa6 -> PPi + AMP + fa6coa  (cytosol)
   Genes: FA04_RS00585 and FA04_RS21875 and FA04_RS32375 and FA04_RS04450

2. isohexadecanoyl-1-acylglycerol-3-phosphate O-acyltransferase, EC 2.3.1.51
   fa6coa + 1-isohexadecanoyl-sn-glycerol 3-phosphate -> CoA + H+ + 1,2-diisohexadecanoyl-sn-glycerol 3-phosphate  (cytosol)
   Genes: FA04_RS14145 and FA04_RS06015 and olsA

3. isohexadecanoyl-phosphatidate cytidylyltransferase, EC 2.7.7.41
   CTP + 1,2-diisohexadecanoyl-sn-glycerol 3-phosphate <-> PPi + H+ + CDP-1,2-diisohexadecanoylglycerol  (cytosol)
   Genes: FA04_RS06345 and FA04_RS06010

4. isohexadecanoyl-CDPdiacylglycerol-serine O-phosphatidyltransferase, EC 2.7.8.8
   L-Serine + CDP-1,2-diisohexadecanoylglycerol -> CMP + 2 H+ + Diisohexadecanoylphosphatidylserine  (cytosol)
   Genes: pssA

5. isohexadecanoyl-phosphatidylserine decarboxylase, EC 4.1.1.65
   2 H+ + Diisohexadecanoylphosphatidylserine <-> CO2 + Diisohexadecanoylphosphatidylethanolamine  (cytosol)
   Genes: FA04_RS04235

6. isohexadecanoyl-CDPdiacylglycerol:sn-glycerol-3-phosphate 3-phosphatidyltransferase, EC 2.7.8.5
   Glycerol-3-phosphate + CDP-1,2-diisohexadecanoylglycerol <-> CMP + Diisohexadecanoylphosphatidylglycerophosphate  (cytosol)
   Genes: pgsA and FA04_RS06000

7. isohexadecanoyl-Phosphatidylglycerophosphate phosphohydrolase, EC 3.1.3.27
   H2O + Diisohexadecanoylphosphatidylglycerophosphate -> Phosphate + H+ + Diisohexadecanoylphosphatidylglycerol  (cytosol)
   Genes: FA04_RS17590

8. isohexadecanoyl-cardiolipin synthase
   2 Diisohexadecanoylphosphatidylglycerol <-> Glycerol + Isohexadecanoylcardiolipin (B. subtilis)  (cytosol)
   Genes: FA04_RS04945 and FA04_RS06440

9. stearoyl-cardiolipin synthase
   2 Phosphatidylglycerol dioctadecanoyl <-> Glycerol + Stearoylcardiolipin (B. subtilis)  (cytosol)
   Genes: FA04_RS04945 and FA04_RS06440

10. isoheptadecanoyl-cardiolipin synthase
   2 Diisoheptadecanoylphosphatidylglycerol <-> Glycerol + Isoheptadecanoylcardiolipin (B. subtilis)  (cytosol)
   Genes: FA04_RS04945 and FA04_RS06440

11. anteisoheptadecanoyl-cardiolipin synthase
   2 Dianteisoheptadecanoylphosphatidylglycerol <-> Glycerol + Anteisoheptadecanoylcardiolipin (B. subtilis)  (cytosol)
   Genes: FA04_RS04945 and FA04_RS06440

12. myristoyl-cardiolipin synthase
   2 Phosphatidylglycerol ditetradecanoyl <-> Glycerol + Myristoylcardiolipin (B. subtilis)  (cytosol)
   Genes: FA04_RS04945 and FA04_RS06440

13. isopentadecanoyl-cardiolipin synthase
   2 Diisopentadecanoylphosphatidylglycerol <-> Glycerol + Isopentadecanoylcardiolipin (B. subtilis)  (cytosol)
   Genes: FA04_RS04945 and FA04_RS06440

14. palmitoyl-cardiolipin synthase
   2 Phosphatidylglycerol dihexadecanoyl <-> Glycerol + Palmitoylcardiolipin (B. subtilis)  (cytosol)
   Genes: FA04_RS04945 and FA04_RS06440

15. isotetradecanoyl-cardiolipin synthase
   2 Diisotetradecanoylphosphatidylglycerol <-> Glycerol + Isotetradecanoylcardiolipin (B. subtilis)  (cytosol)
   Genes: FA04_RS04945 and FA04_RS06440

16. anteisopentadecanoyl-cardiolipin synthase
   2 Dianteisopentadecanoylphosphatidylglycerol <-> Glycerol + Anteisopentadecanoylcardiolipin (B. subtilis)  (cytosol)
   Genes: FA04_RS04945 and FA04_RS06440

17. GramNegativeBiomass auto biomass
   35.5403 H2O + 40.1102 ATP + 0.00309647 NAD + 0.00309647 NADP + 0.00309647 CoA + 0.00309647 FAD + 0.00309647 Pyridoxal phosphate + 0.00309647 S-Adenosyl-L-methionine + 0.219088 L-Glutamate + 0.00309647 Heme + 0.00309647 Mn2+ + 0.50987 Glycine + 0.00309647 Zn2+ + 0.427934 L-Alanine + 0.135407 GTP + 0.285438 L-Lysine + 0.200831 L-Aspartate + 0.00309647 GSH + 0.00309647 Sulfate + 0.246697 L-Arginine + 0.0841036 CTP + 0.219088 L-Glutamine + 0.179456 L-Serine + 0.00309647 TPP + 0.00309647 Cu2+ + 0.127801 L-Methionine + 0.0908319 UTP + 0.00309647 Ca2+ + 0.0472019 L-Tryptophan + 0.154519 L-Phenylalanine + 0.120677 L-Tyrosine + 0.0761465 L-Cysteine + 0.00309647 Tetrahydrofolate + 0.00309647 Cl- + 0.375389 L-Leucine + 0.0120781 dATP + 0.00309647 Putrescine + 0.0792636 L-Histidine + 0.184355 L-Proline + 0.200831 L-Asparagine + 0.00309647 Co2+ + 0.352233 L-Valine + 0.211073 L-Threonine + 0.00309647 Calomide + 0.00309647 10-Formyltetrahydrofolate + 0.00309647 K+ + 0.00309647 Riboflavin + 0.0199592 dGTP + 0.00309647 Mg + 0.00309647 Spermidine + 0.241799 L-Isoleucine + 0.00309647 5-Methyltetrahydrofolate + 0.0199592 dCTP + 0.0120781 TTP + 0.00309647 Siroheme + 0.0250106 Bactoprenyl diphosphate + 0.00309647 Fe2+ + 0.00309647 fe3 + 0.00309647 ACP + 0.00309647 2-Demethylmenaquinone 8 + 0.0250106 core oligosaccharide lipid A + 0.00309647 Menaquinone 8 + 0.010648 phosphatidylethanolamine dioctadecanoyl + 0.010648 Phosphatidylglycerol dioctadecanoyl + 0.00309647 Ubiquinone-8 + 0.0250106 Peptidoglycan polymer (n subunits) + 0.010648 Diisoheptadecanoylphosphatidylethanolamine + 0.010648 Dianteisoheptadecanoylphosphatidylethanolamine + 0.010648 Diisoheptadecanoylphosphatidylglycerol + 0.010648 Dianteisoheptadecanoylphosphatidylglycerol + 0.010648 Stearoylcardiolipin (B. subtilis) + 0.010648 Isoheptadecanoylcardiolipin (B. subtilis) + 0.010648 Anteisoheptadecanoylcardiolipin (B. subtilis) + Protein biosynthesis + DNA replication + RNA transcription -> 40 ADP + 39.9969 Phosphate + 0.484593 PPi + 40 H+ + 0.00309647 Dimethylbenzimidazole + 0.00309647 Cobinamide + Biomass + 0.00309647 apo-ACP + 0.0250106 Peptidoglycan polymer (n-1 subunits)  (cytosol)

18. Peptidoglycan subunit synthesis
   Undecaprenyl-diphospho-N-acetylmuramoyl--N-acetylglucosamine-L-ala-D-glu-meso-2-6-diaminopimeloyl-D-ala-D-ala + Peptidoglycan polymer (n-1 subunits) <-> Bactoprenyl diphosphate + Peptidoglycan polymer (n subunits)  (cytosol)
   Genes: FA04_RS26935 and pbpC and FA04_RS30695 and FA04_RS18445 and FA04_RS03735 and FA04_RS05355

19. isohexadecanoyl-glycerol-3-phosphate O-acyltransferase, EC 2.3.1.15
   Glycerol-3-phosphate + fa6coa -> CoA + 1-isohexadecanoyl-sn-glycerol 3-phosphate  (cytosol)
   Genes: plsX and plsY

20. 14-methyl-pentadecanoyl-ACP:[acyl-carrier-protein] transferase, EC 2.3.1.0
   CoA + 2 H+ + 14-methyl-pentadecanoyl-ACP <-> fa6coa + ACP  (cytosol)
   Genes: fabD

21. [Acyl-carrier-protein] acetyltransferase
   CoA + Myristoyl-ACP <-> Myristoyl-CoA + ACP  (cytosol)
   Genes: fabD

22. myristoyl-glycerol-3-phosphate O-acyltransferase, EC 2.3.1.15
   Glycerol-3-phosphate + Myristoyl-CoA -> CoA + 1-tetradecanoyl-sn-glycerol 3-phosphate  (cytosol)
   Genes: plsX and plsY

23. myristoyl-1-acylglycerol-3-phosphate O-acyltransferase, EC 2.3.1.51
   H+ + Myristoyl-CoA + 1-tetradecanoyl-sn-glycerol 3-phosphate -> CoA + 1,2-ditetradecanoyl-sn-glycerol 3-phosphate  (cytosol)
   Genes: FA04_RS14145 and FA04_RS06015 and olsA

24. stearyl-ACP:[acyl-carrier-protein] transferase, EC 2.3.1.3
   CoA + H+ + Octodecanoyl-ACP <-> strcoa + ACP  (cytosol)
   Genes: fabD

25. stearoyl-1-acylglycerol-3-phosphate O-acyltransferase, EC 2.3.1.51
   H+ + strcoa + 1-octadecanoyl-sn-glycerol 3-phosphate -> CoA + 1,2-dioctadecanoyl-sn-glycerol 3-phosphate  (cytosol)
   Genes: FA04_RS14145 and FA04_RS06015 and olsA

26. 13-methyl-tetra-decanoyl-ACP:[acyl-carrier-protein] transferase, EC 2.3.1.0
   CoA + 2 H+ + 13-methyl-tetra-decanoyl-ACP <-> fa3coa + ACP  (cytosol)
   Genes: fabD

27. isopentadecanoyl-glycerol-3-phosphate O-acyltransferase, EC 2.3.1.15
   Glycerol-3-phosphate + fa3coa -> CoA + 1-isopentadecanoyl-sn-glycerol 3-phosphate  (cytosol)
   Genes: plsX and plsY

28. isopentadecanoyl-1-acylglycerol-3-phosphate O-acyltransferase, EC 2.3.1.51
   fa3coa + 1-isopentadecanoyl-sn-glycerol 3-phosphate -> CoA + H+ + 1,2-diisopentadecanoyl-sn-glycerol 3-phosphate  (cytosol)
   Genes: FA04_RS14145 and FA04_RS06015 and olsA

29. isopentadecanoyl-phosphatidate cytidylyltransferase, EC 2.7.7.41
   CTP + 1,2-diisopentadecanoyl-sn-glycerol 3-phosphate <-> PPi + H+ + CDP-1,2-diisopentadecanoylglycerol  (cytosol)
   Genes: FA04_RS06345 and FA04_RS06010

30. isopentadecanoyl-CDPdiacylglycerol:sn-glycerol-3-phosphate 3-phosphatidyltransferase, EC 2.7.8.5
   Glycerol-3-phosphate + CDP-1,2-diisopentadecanoylglycerol <-> CMP + Diisopentadecanoylphosphatidylglycerophosphate  (cytosol)
   Genes: pgsA and FA04_RS06000

31. isopentadecanoyl-Phosphatidylglycerophosphate phosphohydrolase, EC 3.1.3.27
   H2O + Diisopentadecanoylphosphatidylglycerophosphate -> Phosphate + H+ + Diisopentadecanoylphosphatidylglycerol  (cytosol)
   Genes: FA04_RS17590

32. isopentadecanoyl-CDPdiacylglycerol-serine O-phosphatidyltransferase, EC 2.7.8.8
   L-Serine + CDP-1,2-diisopentadecanoylglycerol -> CMP + 2 H+ + Diisopentadecanoylphosphatidylserine  (cytosol)
   Genes: pssA

33. isopentadecanoyl-phosphatidylserine decarboxylase, EC 4.1.1.65
   2 H+ + Diisopentadecanoylphosphatidylserine <-> CO2 + Diisopentadecanoylphosphatidylethanolamine  (cytosol)
   Genes: FA04_RS04235

34. 2-methylbutanoyl-CoA:[acyl-carrier-protein] transferase, EC 2.3.1.0
   2-Methylbutyryl-CoA + ACP <-> CoA + H+ + 2-methylbutyryl-ACP  (cytosol)
   Genes: fabD

35. 4-methyl-3-oxo-hexanoyl-ACP:malonyl-[acyl-carrier-protein] C-acyltransferase (decarboxylating), EC 2.3.1.0
   Malonyl-acyl-carrierprotein- + 2-methylbutyryl-ACP -> CO2 + ACP + 4-methyl-3-oxo-hexanoyl-ACP  (cytosol)
   Genes: FA04_RS04790 and fabF and FA04_RS08695

36. 2-methylpropionyl-CoA:[acyl-carrier-protein] transferase, EC 2.3.1.0
   Isobutyryl-CoA + ACP <-> CoA + H+ + isobutyryl-ACP  (cytosol)
   Genes: fabD

37. 2-methylpropionyl-ACP:malonyl-[acyl-carrier-protein] C-acyltransferase (decarboxylating), EC 2.3.1.0
   Malonyl-acyl-carrierprotein- + isobutyryl-ACP -> CO2 + ACP + 4-methyl-3-oxo-pentanoyl-ACP  (cytosol)
   Genes: FA04_RS04790 and fabF and FA04_RS08695

38. 14-methyl-hexa-decanoyl-ACP:[acyl-carrier-protein] transferase, EC 2.3.1.0
   CoA + 2 H+ + 14-methyl-hexa-decanoyl-ACP <-> fa12coa + ACP  (cytosol)
   Genes: fabD

39. anteisoheptadecanoyl-1-acylglycerol-3-phosphate O-acyltransferase, EC 2.3.1.51
   fa12coa + 1-anteisoheptadecanoyl-sn-glycerol 3-phosphate -> CoA + H+ + 1,2-dianteisoheptadecanoyl-sn-glycerol 3-phosphate  (cytosol)
   Genes: FA04_RS14145 and FA04_RS06015 and olsA

40. anteisoheptadecanoyl-phosphatidate cytidylyltransferase, EC 2.7.7.41
   CTP + 1,2-dianteisoheptadecanoyl-sn-glycerol 3-phosphate <-> PPi + H+ + CDP-1,2-dianteisoheptadecanoylglycerol  (cytosol)
   Genes: FA04_RS06345 and FA04_RS06010

41. anteisoheptadecanoyl-CDPdiacylglycerol-serine O-phosphatidyltransferase, EC 2.7.8.8
   L-Serine + CDP-1,2-dianteisoheptadecanoylglycerol -> CMP + 2 H+ + Dianteisoheptadecanoylphosphatidylserine  (cytosol)
   Genes: pssA

42. anteisoheptadecanoyl-phosphatidylserine decarboxylase, EC 4.1.1.65
   2 H+ + Dianteisoheptadecanoylphosphatidylserine <-> CO2 + Dianteisoheptadecanoylphosphatidylethanolamine  (cytosol)
   Genes: FA04_RS04235

43. anteisoheptadecanoyl-CDPdiacylglycerol:sn-glycerol-3-phosphate 3-phosphatidyltransferase, EC 2.7.8.5
   Glycerol-3-phosphate + CDP-1,2-dianteisoheptadecanoylglycerol <-> CMP + Dianteisoheptadecanoylphosphatidylglycerophosphate  (cytosol)
   Genes: pgsA and FA04_RS06000

44. anteisoheptadecanoyl-Phosphatidylglycerophosphate phosphohydrolase, EC 3.1.3.27
   H2O + Dianteisoheptadecanoylphosphatidylglycerophosphate -> Phosphate + H+ + Dianteisoheptadecanoylphosphatidylglycerol  (cytosol)
   Genes: FA04_RS17590

45. anteisoheptadecanoyl-glycerol-3-phosphate O-acyltransferase, EC 2.3.1.15
   Glycerol-3-phosphate + fa12coa -> CoA + 1-anteisoheptadecanoyl-sn-glycerol 3-phosphate  (cytosol)
   Genes: plsX and plsY

46. 12-methyl-tetra-decanoyl-ACP:[acyl-carrier-protein] transferase, EC 2.3.1.0
   CoA + 2 H+ + 12-methyl-tetra-decanoyl-ACP <-> fa4coa + ACP  (cytosol)
   Genes: fabD

47. anteisopentadecanoyl-glycerol-3-phosphate O-acyltransferase, EC 2.3.1.15
   Glycerol-3-phosphate + fa4coa -> CoA + 1-anteisopentadecanoyl-sn-glycerol 3-phosphate  (cytosol)
   Genes: plsX and plsY

48. anteisopentadecanoyl-1-acylglycerol-3-phosphate O-acyltransferase, EC 2.3.1.51
   fa4coa + 1-anteisopentadecanoyl-sn-glycerol 3-phosphate -> CoA + H+ + 1,2-dianteisopentadecanoyl-sn-glycerol 3-phosphate  (cytosol)
   Genes: FA04_RS06015 and olsA and FA04_RS14145

49. anteisopentadecanoyl-phosphatidate cytidylyltransferase, EC 2.7.7.41
   CTP + 1,2-dianteisopentadecanoyl-sn-glycerol 3-phosphate <-> PPi + H+ + CDP-1,2-dianteisopentadecanoylglycerol  (cytosol)
   Genes: FA04_RS06345 and FA04_RS06010

50. anteisopentadecanoyl-CDPdiacylglycerol-serine O-phosphatidyltransferase, EC 2.7.8.8
   L-Serine + CDP-1,2-dianteisopentadecanoylglycerol -> CMP + 2 H+ + Dianteisopentadecanoylphosphatidylserine  (cytosol)
   Genes: pssA

51. anteisopentadecanoyl-phosphatidylserine decarboxylase, EC 4.1.1.65
   2 H+ + Dianteisopentadecanoylphosphatidylserine <-> CO2 + Dianteisopentadecanoylphosphatidylethanolamine  (cytosol)
   Genes: FA04_RS04235

52. anteisopentadecanoyl-CDPdiacylglycerol:sn-glycerol-3-phosphate 3-phosphatidyltransferase, EC 2.7.8.5
   Glycerol-3-phosphate + CDP-1,2-dianteisopentadecanoylglycerol <-> CMP + Dianteisopentadecanoylphosphatidylglycerophosphate  (cytosol)
   Genes: pgsA and FA04_RS06000

53. anteisopentadecanoyl-Phosphatidylglycerophosphate phosphohydrolase, EC 3.1.3.27
   H2O + Dianteisopentadecanoylphosphatidylglycerophosphate -> Phosphate + H+ + Dianteisopentadecanoylphosphatidylglycerol  (cytosol)
   Genes: FA04_RS17590

54. 12-methyl-tridecanoyl-ACP:[acyl-carrier-protein] transferase, EC 2.3.1.0
   CoA + 2 H+ + 12-methyl-tridecanoyl-ACP <-> fa1coa + ACP  (cytosol)
   Genes: fabD

55. isotetradecanoyl-1-acylglycerol-3-phosphate O-acyltransferase, EC 2.3.1.51
   fa1coa + 1-isotetradecanoyl-sn-glycerol 3-phosphate -> CoA + H+ + 1,2-diisotetradecanoyl-sn-glycerol 3-phosphate  (cytosol)
   Genes: FA04_RS14145 and FA04_RS06015 and olsA

56. isotetradecanoyl-phosphatidate cytidylyltransferase, EC 2.7.7.41
   CTP + 1,2-diisotetradecanoyl-sn-glycerol 3-phosphate <-> PPi + H+ + CDP-1,2-diisotetradecanoylglycerol  (cytosol)
   Genes: FA04_RS06345 and FA04_RS06010

57. isotetradecanoyl-CDPdiacylglycerol-serine O-phosphatidyltransferase, EC 2.7.8.8
   L-Serine + CDP-1,2-diisotetradecanoylglycerol -> CMP + 2 H+ + Diisotetradecanoylphosphatidylserine  (cytosol)
   Genes: pssA

58. isotetradecanoyl-phosphatidylserine decarboxylase, EC 4.1.1.65
   2 H+ + Diisotetradecanoylphosphatidylserine <-> CO2 + Diisotetradecanoylphosphatidylethanolamine  (cytosol)
   Genes: FA04_RS04235

59. isotetradecanoyl-CDPdiacylglycerol:sn-glycerol-3-phosphate 3-phosphatidyltransferase, EC 2.7.8.5
   Glycerol-3-phosphate + CDP-1,2-diisotetradecanoylglycerol <-> CMP + Diisotetradecanoylphosphatidylglycerophosphate  (cytosol)
   Genes: pgsA and FA04_RS06000

60. isotetradecanoyl-Phosphatidylglycerophosphate phosphohydrolase, EC 3.1.3.27
   H2O + Diisotetradecanoylphosphatidylglycerophosphate -> Phosphate + H+ + Diisotetradecanoylphosphatidylglycerol  (cytosol)
   Genes: FA04_RS17590

61. isotetradecanoyl-glycerol-3-phosphate O-acyltransferase, EC 2.3.1.15
   Glycerol-3-phosphate + fa1coa -> CoA + 1-isotetradecanoyl-sn-glycerol 3-phosphate  (cytosol)
   Genes: plsX and plsY

62. 15-methyl-hexa-decanoyl-ACP:[acyl-carrier-protein] transferase, EC 2.3.1.0
   CoA + 2 H+ + 15-methyl-hexa-decanoyl-ACP <-> fa11coa + ACP  (cytosol)
   Genes: fabD

63. isoheptadecanoyl-glycerol-3-phosphate O-acyltransferase, EC 2.3.1.15
   Glycerol-3-phosphate + fa11coa -> CoA + 1-isoheptadecanoyl-sn-glycerol 3-phosphate  (cytosol)
   Genes: plsX and plsY

64. isoheptadecanoyl-1-acylglycerol-3-phosphate O-acyltransferase, EC 2.3.1.51
   fa11coa + 1-isoheptadecanoyl-sn-glycerol 3-phosphate -> CoA + H+ + 1,2-diisoheptadecanoyl-sn-glycerol 3-phosphate  (cytosol)
   Genes: FA04_RS14145 and FA04_RS06015 and olsA

65. isoheptadecanoyl-phosphatidate cytidylyltransferase, EC 2.7.7.41
   CTP + 1,2-diisoheptadecanoyl-sn-glycerol 3-phosphate <-> PPi + H+ + CDP-1,2-diisoheptadecanoylglycerol  (cytosol)
   Genes: FA04_RS06345 and FA04_RS06010

66. isoheptadecanoyl-CDPdiacylglycerol-serine O-phosphatidyltransferase, EC 2.7.8.8
   L-Serine + CDP-1,2-diisoheptadecanoylglycerol -> CMP + 2 H+ + Diisoheptadecanoylphosphatidylserine  (cytosol)
   Genes: pssA

67. isoheptadecanoyl-phosphatidylserine decarboxylase, EC 4.1.1.65
   2 H+ + Diisoheptadecanoylphosphatidylserine <-> CO2 + Diisoheptadecanoylphosphatidylethanolamine  (cytosol)
   Genes: FA04_RS04235

68. isoheptadecanoyl-CDPdiacylglycerol:sn-glycerol-3-phosphate 3-phosphatidyltransferase, EC 2.7.8.5
   Glycerol-3-phosphate + CDP-1,2-diisoheptadecanoylglycerol <-> CMP + Diisoheptadecanoylphosphatidylglycerophosphate  (cytosol)
   Genes: pgsA and FA04_RS06000

69. isoheptadecanoyl-Phosphatidylglycerophosphate phosphohydrolase, EC 3.1.3.27
   H2O + Diisoheptadecanoylphosphatidylglycerophosphate -> Phosphate + H+ + Diisoheptadecanoylphosphatidylglycerol  (cytosol)
   Genes: FA04_RS17590

70. 3-methylbutanoyl-CoA:[acyl-carrier-protein] transferase, EC 2.3.1.0
   Isovaleryl-CoA + ACP <-> CoA + H+ + isovaleryl-ACP  (cytosol)
   Genes: fabD

71. 3-methylbutanoyl-ACP:malonyl-[acyl-carrier-protein] C-acyltransferase (decarboxylating), EC 2.3.1.0
   Malonyl-acyl-carrierprotein- + isovaleryl-ACP -> CO2 + ACP + 5-methyl-3-oxo-hexanoyl-ACP  (cytosol)
   Genes: FA04_RS04790 and fabF and FA04_RS08695

72. 5-methyl-3-oxo-hexanoyl-ACP:NADP+ oxidoreductase, EC 1.1.1.0
   NADPH + H+ + 5-methyl-3-oxo-hexanoyl-ACP <-> NADP + 5-methyl-3-hydroxy-hexanoyl-ACP  (cytosol)
   Genes: FA04_RS29030 and FA04_RS29035 and FA04_RS29090 and FA04_RS23000 and FA04_RS28845 and fabG and FA04_RS19735 and FA04_RS10520 and FA04_RS26530 and FA04_RS28405 and FA04_RS09540 and FA04_RS20800 and FA04_RS26560 and FA04_RS32750 and FA04_RS20340 and FA04_RS28950 and FA04_RS18420 and FA04_RS00080 and FA04_RS27175 and FA04_RS29055 and FA04_RS10260 and FA04_RS29765 and FA04_RS17495 and FA04_RS01860 and FA04_RS16240

73. 5-methyl-3-hydroxy-hexanoyl-ACP hydro-lyase, EC 4.2.1.0
   5-methyl-3-hydroxy-hexanoyl-ACP -> H2O + 5-methyl-trans-hex-2-enoyl-ACP  (cytosol)

74. 5-methyl-trans-hex-2-enoyl-ACP:NAD+ oxidoreductase (A-specific), EC 1.3.1.0
   NADH + H+ + 5-methyl-trans-hex-2-enoyl-ACP -> NAD + 5-methyl-hexanoyl-ACP  (cytosol)
   Genes: fabI and fabI and fabI

75. 5-methyl-hexanoyl-ACP:malonyl-[acyl-carrier-protein] C-acyltransferase (decarboxylating), EC 2.3.1.0
   Malonyl-acyl-carrierprotein- + 5-methyl-hexanoyl-ACP -> CO2 + ACP + 7-methyl-3-oxo-octanoyl-ACP  (cytosol)
   Genes: FA04_RS04790 and fabF and FA04_RS08695

76. 7-methyl-3-oxo-octanoyl-ACP:NADP+ oxidoreductase, EC 1.1.1.0
   NADPH + H+ + 7-methyl-3-oxo-octanoyl-ACP <-> NADP + 7-methyl-3-hydroxy-octanoyl-ACP  (cytosol)
   Genes: FA04_RS29030 and FA04_RS29035 and FA04_RS29090 and FA04_RS23000 and FA04_RS28845 and FA04_RS19735 and fabG and FA04_RS26530 and FA04_RS10520 and FA04_RS28405 and FA04_RS09540 and FA04_RS26560 and FA04_RS20800 and FA04_RS32750 and FA04_RS20340 and FA04_RS28950 and FA04_RS18420 and FA04_RS27175 and FA04_RS00080 and FA04_RS29055 and FA04_RS10260 and FA04_RS29765 and FA04_RS17495 and FA04_RS01860 and FA04_RS16240

77. 7-methyl-3-hydroxy-octanoyl-ACP hydro-lyase, EC 4.2.1.0
   7-methyl-3-hydroxy-octanoyl-ACP -> H2O + 7-methyl-trans-oct-2-enoyl-ACP  (cytosol)

78. 7-methyl-trans-oct-2-enoyl-ACP:NAD+ oxidoreductase (A-specific), EC 1.3.1.0
   NADH + H+ + 7-methyl-trans-oct-2-enoyl-ACP -> NAD + 7-methyl-octanoyl-ACP  (cytosol)
   Genes: fabI and fabI and fabI

79. 7-methyl-octanoyl-ACP:malonyl-[acyl-carrier-protein] C-acyltransferase (decarboxylating), EC 2.3.1.0
   Malonyl-acyl-carrierprotein- + 7-methyl-octanoyl-ACP -> CO2 + ACP + 9-methyl-3-oxo-decanoyl-ACP  (cytosol)
   Genes: FA04_RS04790 and fabF and FA04_RS08695

80. 9-methyl-3-oxo-decanoyl-ACP:NADP+ oxidoreductase, EC 1.1.1.0
   NADPH + H+ + 9-methyl-3-oxo-decanoyl-ACP <-> NADP + 9-methyl-3-hydroxy-decanoyl-ACP  (cytosol)
   Genes: FA04_RS29030 and FA04_RS29035 and FA04_RS29090 and FA04_RS23000 and FA04_RS28845 and fabG and FA04_RS19735 and FA04_RS10520 and FA04_RS26530 and FA04_RS28405 and FA04_RS09540 and FA04_RS20800 and FA04_RS26560 and FA04_RS32750 and FA04_RS20340 and FA04_RS28950 and FA04_RS18420 and FA04_RS00080 and FA04_RS27175 and FA04_RS29055 and FA04_RS10260 and FA04_RS29765 and FA04_RS17495 and FA04_RS01860 and FA04_RS16240

81. 9-methyl-3-hydroxy-decanoyl-ACP hydro-lyase, EC 4.2.1.0
   9-methyl-3-hydroxy-decanoyl-ACP -> H2O + 9-methyl-trans-dec-2-enoyl-ACP  (cytosol)

82. 9-methyl-trans-dec-2-enoyl-ACP:NAD+ oxidoreductase (A-specific), EC 1.3.1.0
   NADH + H+ + 9-methyl-trans-dec-2-enoyl-ACP -> NAD + 9-methyl-decanoyl-ACP  (cytosol)
   Genes: fabI and fabI and fabI

83. 9-methyl-decanoyl-ACP:malonyl-[acyl-carrier-protein] C-acyltransferase (decarboxylating), EC 2.3.1.0
   Malonyl-acyl-carrierprotein- + 9-methyl-decanoyl-ACP -> CO2 + ACP + 11-methyl-3-oxo-dodecanoyl-ACP  (cytosol)
   Genes: FA04_RS04790 and fabF and FA04_RS08695

84. 11-methyl-3-oxo-dodecanoyl-ACP:NADP+ oxidoreductase, EC 1.1.1.0
   NADPH + H+ + 11-methyl-3-oxo-dodecanoyl-ACP <-> NADP + 11-methyl-3-hydroxy-dodecanoyl-ACP  (cytosol)
   Genes: FA04_RS29030 and FA04_RS29035 and FA04_RS29090 and FA04_RS23000 and FA04_RS28845 and FA04_RS19735 and fabG and FA04_RS26530 and FA04_RS10520 and FA04_RS28405 and FA04_RS09540 and FA04_RS26560 and FA04_RS20800 and FA04_RS32750 and FA04_RS20340 and FA04_RS28950 and FA04_RS18420 and FA04_RS27175 and FA04_RS00080 and FA04_RS29055 and FA04_RS10260 and FA04_RS29765 and FA04_RS17495 and FA04_RS01860 and FA04_RS16240

85. 11-methyl-3-hydroxy-dodecanoyl-ACP hydro-lyase, EC 4.2.1.0
   11-methyl-3-hydroxy-dodecanoyl-ACP -> H2O + 11-methyl-trans-dodec-2-enoyl-ACP  (cytosol)

86. 11-methyl-trans-dodec-2-enoyl-ACP:NAD+ oxidoreductase (A-specific), EC 1.3.1.0
   NADH + H+ + 11-methyl-trans-dodec-2-enoyl-ACP -> NAD + 11-methyl-dodecanoyl-ACP  (cytosol)
   Genes: fabI and fabI and fabI

87. 11-methyl-dodecanoyl-ACP:malonyl-[acyl-carrier-protein] C-acyltransferase (decarboxylating), EC 2.3.1.0
   Malonyl-acyl-carrierprotein- + 11-methyl-dodecanoyl-ACP -> CO2 + ACP + 13-methyl-3-oxo-tetra-decanoyl-ACP  (cytosol)
   Genes: FA04_RS04790 and fabF and FA04_RS08695

88. 13-methyl-3-oxo-tetra-decanoyl-ACP:NADP+ oxidoreductase, EC 1.1.1.0
   NADPH + H+ + 13-methyl-3-oxo-tetra-decanoyl-ACP <-> NADP + 13-methyl-3-hydroxy-tetra-decanoyl-ACP  (cytosol)
   Genes: FA04_RS29030 and FA04_RS29035 and FA04_RS29090 and FA04_RS23000 and FA04_RS28845 and FA04_RS19735 and fabG and FA04_RS10520 and FA04_RS26530 and FA04_RS28405 and FA04_RS09540 and FA04_RS26560 and FA04_RS20800 and FA04_RS32750 and FA04_RS20340 and FA04_RS28950 and FA04_RS18420 and FA04_RS00080 and FA04_RS27175 and FA04_RS29055 and FA04_RS10260 and FA04_RS29765 and FA04_RS17495 and FA04_RS01860 and FA04_RS16240

89. 13-methyl-3-hydroxy-tetra-decanoyl-ACP hydro-lyase, EC 4.2.1.0
   13-methyl-3-hydroxy-tetra-decanoyl-ACP -> H2O + 13-methyl-trans-tetra-dec-2-enoyl-ACP  (cytosol)

90. 13-methyl-trans-tetra-dec-2-enoyl-ACP:NAD+ oxidoreductase (A-specific), EC 1.3.1.0
   NADH + H+ + 13-methyl-trans-tetra-dec-2-enoyl-ACP -> NAD + 13-methyl-tetra-decanoyl-ACP  (cytosol)
   Genes: fabI and fabI and fabI

91. 13-methyl-tetra-decanoyl-ACP:malonyl-[acyl-carrier-protein] C-acyltransferase (decarboxylating), EC 2.3.1.0
   Malonyl-acyl-carrierprotein- + 13-methyl-tetra-decanoyl-ACP -> CO2 + ACP + 15-methyl-3-oxo-hexa-decanoyl-ACP  (cytosol)
   Genes: FA04_RS04790 and fabF and FA04_RS08695

92. 15-methyl-3-oxo-hexa-decanoyl-ACP:NADP+ oxidoreductase, EC 1.1.1.0
   NADPH + H+ + 15-methyl-3-oxo-hexa-decanoyl-ACP <-> NADP + 15-methyl-3-hydroxy-hexa-decanoyl-ACP  (cytosol)
   Genes: FA04_RS29030 and FA04_RS29035 and FA04_RS29090 and FA04_RS23000 and FA04_RS28845 and fabG and FA04_RS19735 and FA04_RS10520 and FA04_RS26530 and FA04_RS28405 and FA04_RS09540 and FA04_RS20800 and FA04_RS26560 and FA04_RS32750 and FA04_RS20340 and FA04_RS28950 and FA04_RS18420 and FA04_RS00080 and FA04_RS27175 and FA04_RS29055 and FA04_RS10260 and FA04_RS29765 and FA04_RS17495 and FA04_RS01860 and FA04_RS16240

93. 15-methyl-3-hydroxy-hexa-decanoyl-ACP hydro-lyase, EC 4.2.1.0
   15-methyl-3-hydroxy-hexa-decanoyl-ACP -> H2O + 15-methyl-trans-hexa-dec-2-enoyl-ACP  (cytosol)

94. 15-methyl-trans-hexa-dec-2-enoyl-ACP:NAD+ oxidoreductase (A-specific), EC 1.3.1.0
   NADH + H+ + 15-methyl-trans-hexa-dec-2-enoyl-ACP -> NAD + 15-methyl-hexa-decanoyl-ACP  (cytosol)
   Genes: fabI and fabI and fabI

95. 4-methyl-3-oxo-pentanoyl-ACP:NADP+ oxidoreductase, EC 1.1.1.0
   NADPH + H+ + 4-methyl-3-oxo-pentanoyl-ACP <-> NADP + 4-methyl-3-hydroxy-pentanoyl-ACP  (cytosol)
   Genes: FA04_RS29030 and FA04_RS29035 and FA04_RS29090 and FA04_RS23000 and FA04_RS28845 and FA04_RS19735 and fabG and FA04_RS10520 and FA04_RS26530 and FA04_RS28405 and FA04_RS09540 and FA04_RS26560 and FA04_RS20800 and FA04_RS32750 and FA04_RS20340 and FA04_RS28950 and FA04_RS18420 and FA04_RS00080 and FA04_RS27175 and FA04_RS29055 and FA04_RS10260 and FA04_RS29765 and FA04_RS17495 and FA04_RS01860 and FA04_RS16240

96. 4-methyl-3-oxo-hexanoyl-ACP:NADP+ oxidoreductase, EC 1.1.1.0
   NADPH + H+ + 4-methyl-3-oxo-hexanoyl-ACP <-> NADP + 4-methyl-3-hydroxy-hexanoyl-ACP  (cytosol)
   Genes: FA04_RS29030 and FA04_RS29035 and FA04_RS29090 and FA04_RS23000 and FA04_RS28845 and fabG and FA04_RS19735 and FA04_RS26530 and FA04_RS10520 and FA04_RS28405 and FA04_RS09540 and FA04_RS20800 and FA04_RS26560 and FA04_RS32750 and FA04_RS20340 and FA04_RS28950 and FA04_RS18420 and FA04_RS27175 and FA04_RS00080 and FA04_RS29055 and FA04_RS10260 and FA04_RS29765 and FA04_RS17495 and FA04_RS01860 and FA04_RS16240

97. 4-methyl-3-hydroxy-hexanoyl-ACP hydro-lyase, EC 4.2.1.0
   4-methyl-3-hydroxy-hexanoyl-ACP -> H2O + 4-methyl-trans-hex-2-enoyl-ACP  (cytosol)

98. 4-methyl-trans-hex-2-enoyl-ACP:NAD+ oxidoreductase (A-specific), EC 1.3.1.0
   NADH + H+ + 4-methyl-trans-hex-2-enoyl-ACP -> NAD + 4-methyl-hexanoyl-ACP  (cytosol)
   Genes: fabI and fabI and fabI

99. 4-methyl-hexanoyl-ACP:malonyl-[acyl-carrier-protein] C-acyltransferase (decarboxylating), EC 2.3.1.0
   Malonyl-acyl-carrierprotein- + 4-methyl-hexanoyl-ACP -> CO2 + ACP + 6-methyl-3-oxo-octanoyl-ACP  (cytosol)
   Genes: FA04_RS04790 and fabF and FA04_RS08695